Reactions with no subsystem in Helicobacter pylori SouthAfrica20
Subsystem of 1352356.3 (emmamglass/PATHGENN), a genome-scale metabolic model of Helicobacter pylori SouthAfrica20. It holds 79 reactions and 64 genes.
Gene identifiers with a prefix, such as hpys:HPSA20_0217, appear to be sequence matches in KEGG and can belong to other species.

reaction | equation | compartment | EC | gene rule | PMID
Atp:L-Selenomethione S-Adenosyltransferase | Selenomethionine + H2O + ATP <=> Se-Adenosylselenomethionine + Phosphate + PPi + H+ | cytosol | 2.5.1.6 | hpys:HPSA20_0217 | -
tRNA-guanine:queuine tRNA-ribosyltransferase | Base Q + tRNA guanine <=> tRNA queuine + Guanine | cytosol | 2.4.2.29 | psf:PSE_3210 or hpys:HPSA20_0312 | -
(FeFe)-hydrogenase | 2 Reducedferredoxin + 2 H+ <=> 2 Oxidizedferredoxin + H2 | cytosol | 1.12.7.2, 1.12.99.- | atm:ANT_22050 or vai:BU251_04515 | -
2-oxoglutarate synthase | CO2 + H+ + Succinyl-CoA + Reducedferredoxin <=> CoA + 2-Oxoglutarate + Oxidizedferredoxin | cytosol | 1.2.7.3 | hpm:HPSJM_02995 or hpys:HPSA20_0606 or hpys:HPSA20_0605 or hpys:HPSA20_0604 | -
rxn00261 | NH3 + 2-Oxoglutarate + Oxaloacetate => 5-(2'-Carboxyethyl)-4,6-dihydroxypicolinate + 2 O2 + 3 H+ | cytosol | 1.13.11.- | - | -
rxn11735 | ATP + 2-Oxoglutarate + H2CO3 => ADP + Phosphate + H+ + Oxalosuccinate | cytosol | 6.4.1.7 | - | -
ATP:adenylylsulfate 3'-phosphotransferase | Adenylylselenate + ATP <=> 3'-Phosphoadenylylselenate + ADP + H+ | cytosol | 2.7.1.25 | ahu:A6A40_03165 or aol:S58_11700 or bra:BRADO1063 | -
Pled | 2 GTP <=> cdiGMP + 2 PPi + 2 H+ | cytosol | 2.7.7.65 | mev:Metev_1159 or slac:SKTS_23530 or gao:A2G06_00385 or fil:BN1229_v1_0342 or spdr:G6053_08990 or mzi:HWN40_06070 or salq:SYNTR_2283 | -
Phosphodiesterase (Misleading) | H2O + cdiGMP <=> 5'-Phosphoguanylyl(3'->5')guanosine + H+ | cytosol | 3.1.4.52 | mad:HP15_p187g91 or zdf:AN401_00140 or sks:FCN78_13890 | -
Cytochrome C Oxidase | O2 + 4 Cytochrome c2+ + 4 H+ <=> 4 Cytochrome c3+ + 2 H2O | cytosol | 1.7.2.1, 1.9.3.1 | pnp:IJ22_39460 or rbar:AWN76_001580 or gst:HW35_16095 or hhy:Halhy_4875 | -
Nicotinate Nucleotide Pyrophosphate Phosphoribosyltransferase Carboxylating | 5 PRPP + 3 Quinolinate + H+ => 13 CO + 6 PPi + 3 Nicotinate ribonucleotide | cytosol | - | hpys:HPSA20_1665 | -
dTDPglucose 4-epimerase | dTDPglucose <=> dTDP-galactose | cytosol | 5.1.3.2 | hpys:HPSA20_1163 or hes:HPSA_05305 | -
Hydrogen Sulfide Nadp Oxidoreductase | H2S + 3 H2O + NADP <=> Sulfite + NADPH + 5 H+ | cytosol | - | sxy:BE24_12725 | -
O3-Acetyl-L-serine acetate-lyase (adding hydrogen sulfide) | H2S2O3 + O-Acetyl-L-serine + trdrd <=> Acetate + trdox + H+ + Sulfite + L-Cysteine | cytosol | 2.5.1.47, 2.5.1.49 | hpys:HPSA20_0125 | -
acetate:[acyl-carrier-protein] ligase (AMP-forming) | ATP + Acetate + ACP => PPi + AMP + H+ + Acetyl-ACP | cytosol | 6.2.1.35 | - | -
thiazole phosphate synthesis | ATP + L-Tyrosine + L-Cysteine + 1-deoxy-D-xylulose5-phosphate => 4-Hydroxy-benzylalcohol + H2O + CO2 + PPi + AMP + L-Alanine + 2 H+ + 4-Methyl-5--2-phosphoethyl-thiazole | cytosol | - | - | -
N-Acetylmuramoyl-Ala amidohydrolase | N-Acetylmuramoyl-Ala + H2O <=> N-Acetyl-D-muramoate + L-Alanine | cytosol | 3.5.1.28 | bcoh:BC6307_16085 or hes:HPSA_03710 or hpys:HPSA20_0815 or top:TOPB45_0428 | -
Protein biosynthesis | 0.5 L-Alanine + 0.25 L-Arginine + 0.5 L-Asparagine + 0.5 L-Aspartate + 0.05 L-Cysteine + 0.25 L-Glutamine + 0.5 L-Glutamate + 0.5 Glycine + 0.05 L-Histidine + 0.5 L-Isoleucine + 0.5 L-Leucine + 0.5 L-Lysine + 0.25 L-Methionine + 0.5 L-Phenylalanine + 0.25 L-Proline + 0.5 L-Serine + 0.5 L-Threonine + 0.05 L-Tryptophan + 0.25 L-Tyrosine + 0.5 L-Valine + H2O + 20 ATP => Protein biosynthesis + 20 ADP + 20 Phosphate | cytosol | - | - | -
Biomass Reaction | 0.4 Protein biosynthesis + 0.15 RNA transcription + 0.05 DNA replication + 0.05 Lipid + 0.2 Cofactor Pool + 20 H2O + 20 ATP => Biomass + 20 ADP + 20 Phosphate | cytosol | - | - | -
4-hydroxy-benzyl-alcohol dehydrogenase | 4-Hydroxy-benzylalcohol + NAD => p-Hydroxybenzaldehyde + NADH + H+ | cytosol | - | - | -
[enzyme]-S-sulfanylcysteine:tRNA-uridine sulfurtransferase(ATP-hydrolysing) | tRNA uridine + C15812 + ATP <=> tRNA containing s2U + C15811 + PPi + AMP | cytosol | 2.8.1.4 | hpys:HPSA20_1441 or hpys:HPSA20_0021 | -
Aconitate Hydratase, Glyoxysome | Citrate <=> Isocitrate | cytosol | 4.2.1.3 | hpys:HPSA20_0825 | -
4-Carboxy-4-hydroxy-2-oxoadipate hydro-lyase | 4-Carboxy-4-hydroxy-2-oxoadipate <=> 4-Carboxy-2-oxo-3-hexenedioate + H2O | cytosol | 4.2.1.80 | ebw:BWG_0239 | -
(5-L-Glutamyl)-Peptide:Se-Methylselenocysteine 5-Glutamyltransferase | Se-Methylselenocysteine + (5-L-Glutamyl)-peptide <=> 5-L-Glutamyl-Se-methylselenocysteine + Peptide | cytosol | 2.3.2.2 | hes:HPSA_05440 | -
gamma-glutamyltranspeptidase family protein | Leukotriene C4 + H2O <=> LTD4 + 2-Aminoglutaric acid | cytosol | 2.3.2.2 | hes:HPSA_05440 | -
Gamma Glutamyl Beta Aminopropiononitrile Amidohydrolase | 2-Aminoglutaric acid + H+ + L-3-Cyanoalanine => gamma-Glutamyl-3-aminopropiononitrile + H2O + CO2 | cytosol | - | hes:HPSA_05440 | -
3'(2'),5'-BISPHOSPHATE-NUCLEOTIDASE-RXN | Adenosine 3-5-bisphosphate + H2O => Phosphate + AMP | cytosol | 3.1.3.7 | kst:KSMBR1_2007 or mgos:DIU38_022170 or dal:Dalk_2742 | -
4-(phosphonooxy)threonine:NAD oxidoreductase | NAD + 4-(Phosphonooxy)-threonine => NADH + CO2 + 3-Amino-2-oxopropyl phosphate | cytosol | 1.1.1.262 | hpj:jhp_1490 or rhj:HZY79_12550 | -
Malate Oxidase | O2 + L-Malate => H2O2 + Oxaloacetate | cytosol | 1.1.3.3 | hpys:HPSA20_0099 | -
Methanol Hydrogen Peroxide Oxidoreductase | Methanol + H2O2 => Formaldehyde + 2 H2O | cytosol | 1.11.1.21, 1.11.1.6, 1.11.1.7 | hpys:HPSA20_0517 or hpys:HPSA20_0925 | -
Purine-Nucleoside:Phosphate Ribosyltransferase | Purine + Ribose 1-phosphate => Nebularine + Phosphate | cytosol | 2.4.2.1 | grl:LPB144_01320 or hpys:HPSA20_1263 | -
ATP:N-acetyl-D-glucosamine 1-phosphotransferase | ATP + N-Acetyl-beta-D-glucosamine <=> 2-acetamido-2-deoxy-1-O-phosphonato-alpha-D-glucopyranose + ADP + H+ | cytosol | 2.7.1.162 | rva:Rvan_3095 | -
Monocarboxylic acid amide amidohydrolase | Monocarboxylic acid amide + H2O <=> NH3 + Carboxylic acid | cytosol | 3.5.1.4 | hpys:HPSA20_0327 or vei:Veis_0353 | -
NADH:(quinone-acceptor) oxidoreductase | Vitamin K + NADH + H+ <=> Reduced Vitamin K + NAD | cytosol | 1.6.5.2 | nfl:COO91_09406 | -
CTP:tRNA cytidylyltransferase | tRNA with a 3' cytidine + CTP <=> tRNA with a 3' CC + PPi + H+ | cytosol | 2.7.7.72 | ccha:ELD05_04850 | -
ATP:tRNA adenylyltransferase | tRNA with a 3' CC + ATP <=> tRNA with a 3' CCA end + PPi + H+ | cytosol | 2.7.7.72 | ccha:ELD05_04850 | -
Acylphosphatase | H2O + 1,3-Bisphospho-D-glycerate => Phosphate + H+ + 3-Phosphoglycerate | cytosol | 3.6.1.7 | jpo:G7058_10880 | -
Glucose 6-Phosphate Dehydrogenase (G6P-A) | NADP + 6-O-phosphonato-alpha-D-glucopyranose <=> NADPH + H+ + 6-phospho-D-glucono-1-5-lactone | cytosol | 1.1.1.49 | hpys:HPSA20_1174 | -
1.3.1.10-RXN | Acyl-[acyl-carrier protein] + NADP <=> trans-2,3-Dehydroacyl-[acyl-carrier protein] + NADPH + H+ | cytosol | 1.3.1.10, 1.3.1.104, 1.3.1.39 | hpys:HPSA20_0215 | -
3-Methyl-2-Oxobutanoate:Lipoamide Oxidoreductase(Decarboxylating And Acceptor-2-Methylpropanoylating) | Lipoamide + H+ + 3-Methyl-2-oxobutanoate => S-(2-Methylpropionyl)-dihydrolipoamide + CO2 | cytosol | 1.2.4.4 | vbs:EGM51_15505 | -
2-oxoisovalerate dehydrogenase, putative / 3-methyl-2-oxobutanoate dehydrogenase, putative / branched-chain alpha-keto acid dehydrogenase E1 alpha subunit, putative | 2-Oxo-3-methylvalerate + H+ + Lipoamide <=> S-(2-Methylbutanoyl)-dihydrolipoamide + CO2 | cytosol | 1.2.4.4 | vbs:EGM51_15505 | -
precorrin-6Y C5,15-methyltransferase (decarboxylating) | Cobalt-precorrin 6B + 2 S-Adenosyl-L-methionine <=> Cobalt-precorrin 8 + CO2 + 2 S-Adenosyl-homocysteine + H+ | cytosol | 2.1.1.132 | pbq:C3V37_02295 | -
Plastoquinol:oxidized-plastocyanin oxidoreductase | Plastoquinol-9 + 2 Oxidized plastocyanin <=> Plastoquinone A + 2 Reduced plastocyanin + 2 H+ | cytosol | 1.10.9.1 | gbm:Gbem_1088 | -
Plastoquinol:oxidized-plastocyanin oxidoreductase | Plastoquinol-1 + 2 Oxidized plastocyanin <=> Plastoquinone-1 + 2 H+ + 2 Reduced plastocyanin | cytosol | 1.10.9.1 | gbm:Gbem_1088 | -
Cofactor Pool | 0.005 Folate + 0.005 Na+ + 0.005 Ca2+ + 0.005 K+ + 0.005 Cl- + 0.005 BIOT + 0.005 PAN + 0.005 Pyridoxol + 0.005 Nicotinamide + 0.005 ABEE + 0.005 Riboflavin + 0.005 Thiamin + 0.005 Co2+ + 0.005 Mn2+ + 0.005 Mg + 0.005 Fe2+ + 0.005 Acetyl-CoA + 0.0005 CoA + 0.0005 FAD + 0.005 NAD + 0.005 NADH + 0.005 NADP + 0.005 NADPH + 0.005 ATP + 0.005 ADP + 0.5 Phosphate + 0.005 PPi + 0.005 GTP + 0.005 GDP => Cofactor Pool | cytosol | - | - | -
pyruvate carboxylase | H2O + ATP + CO2 + Pyruvate => ADP + Phosphate + Oxaloacetate + 2 H+ | cytosol | - | - | -
Hydrogen selenide:NADP+ oxidoreductase | 3 H2O + 3 NADPH + Selenide => 3 NADP + 10 H+ + Selenite | cytosol | 1.8.1.2 | - | -
(S)-dihydroorotate:NADP+ oxidoreductase | S-Dihydroorotate + NADP => Orotate + NADPH + H+ | cytosol | 1.3.1.15 | - | -
Sodium Pump | H2O [extracellular] + 3 Na+ [extracellular] + ATP [cytosol] + 2 K+ [extracellular] => ADP [cytosol] + Phosphate [cytosol] + H+ [cytosol] + 2 K+ [cytosol] + 3 Na+ [cytosol] | several | 3.6.3.9, 7.2.2.l | - | -
glycerol-3-phosphate acyltransferase (C14:0) | Glycerol-3-phosphate + Myristoyl-ACP => ACP + 1-tetradecanoyl-sn-glycerol 3-phosphate | cytosol | 2.3.1.15 | - | -
1-tetradecanoyl-sn-glycerol 3-phosphate O-acyltransferase (n-C14:0) | 1-tetradecanoyl-sn-glycerol 3-phosphate + H+ + Myristoyl-ACP => 1,2-ditetradecanoyl-sn-glycerol 3-phosphate + ACP | cytosol | 2.3.1.51 | - | -
CDP-diacylglycerol synthetase (n-C14:0) | CTP + 1,2-ditetradecanoyl-sn-glycerol 3-phosphate => PPi + H+ + CDP-1,2-ditetradecanoylglycerol | cytosol | 2.7.7.41 | - | -
Phosphatidylglycerol synthase (n-C14:0) | CDP-1,2-ditetradecanoylglycerol + Glycerol-3-phosphate => Phosphatidylglycerophosphate ditetradecanoyl + CMP | cytosol | 2.7.8.5 | - | -
Lipid composition | 0.005 Phosphatidylglycerol dioctadecanoyl + 0.005 Diglucosyl-1,2 dipalmitoylglycerol + 0.005 Phosphatidylglycerophosphate ditetradecanoyl + 0.005 Phosphatidylglycerophosphate dihexadecanoyl + 0.005 Diglucosyl-1,2 dimyristoylglycerol + 0.005 Monoglucosyl-1,2 dipalmitoylglycerol + 0.005 Monoglucosyl-1,2 dimyristoylglycerol => Lipid | cytosol | - | - | -
Phosphatidate phosphatase (n-C14:0) | H2O + 1,2-ditetradecanoyl-sn-glycerol 3-phosphate => Phosphate + H+ + 1,2-Diacyl-sn-glycerol ditetradecanoyl | cytosol | 3.1.3.4 | - | -
myristoyl-UDP-glucosyltransferase (monoglucosyl) | 1,2-Diacyl-sn-glycerol ditetradecanoyl + UDP-glucose => Monoglucosyl-1,2 dimyristoylglycerol + UDP | cytosol | - | - | -
myristoyl-UDP-glucosyltransferase (diglucosyl) | UDP-glucose + Monoglucosyl-1,2 dimyristoylglycerol => Diglucosyl-1,2 dimyristoylglycerol + UDP | cytosol | - | - | -
RNA transcription | 0.5 CTP + 0.5 UTP + 2 ATP + 0.5 GTP + H2O => RNA transcription + 2 ADP + 2 Phosphate + PPi | cytosol | - | - | -
4-amino-2-methyl-5-phosphomethylpyrimidine synthetase | AIR + H2O => 2 Formate + 4 H+ + 4-Amino-5-phosphomethyl-2-methylpyrimidine | cytosol | - | - | -
Methenyltetrahydrofolate cyclohydrolase | H2O + 5-Methyltetrahydrofolate => 4 H+ + 10-Formyltetrahydrofolate | cytosol | 3.5.4.9 | - | -
Fatty Acid Biosynthesis (N-C18:0) | 16 NADPH + 15 H+ + Acetoacetyl-ACP + 7 Malonyl-acyl-carrierprotein- => 8 H2O + 16 NADP + 7 CO2 + 7 ACP + Octadecanoyl-ACP | cytosol | - | - | -
1-octadecanoyl-sn-glycerol 3-phosphate O-acyltransferase (n-C18:0) | 1-octadecanoyl-sn-glycerol 3-phosphate + Octadecanoyl-ACP + 2 H+ => 1,2-dioctadecanoyl-sn-glycerol 3-phosphate + ACP | cytosol | 2.3.1.51 | - | -
CDP-diacylglycerol synthetase (n-C18:0) | CTP + 1,2-dioctadecanoyl-sn-glycerol 3-phosphate => PPi + H+ + CDP-1,2-dioctadecanoylglycerol | cytosol | 2.7.7.41 | - | -
Phosphatidylglycerol synthase (n-C18:0) | CDP-1,2-dioctadecanoylglycerol + Glycerol-3-phosphate => Phosphatidylglycerophosphate dioctadecanoyl + CMP | cytosol | 2.7.8.5 | - | -
phosphatidylglycerol phosphate phosphatase (n-C18:0) | H2O + Phosphatidylglycerophosphate dioctadecanoyl => Phosphate + H+ + Phosphatidylglycerol dioctadecanoyl | cytosol | 3.1.3.27 | - | -
glycerol-3-phosphate acyltransferase (C18:0) | H+ + Glycerol-3-phosphate + Octadecanoyl-ACP => ACP + 1-octadecanoyl-sn-glycerol 3-phosphate | cytosol | 2.3.1.15 | - | -
P-Diphenol Oxidase | O2 + 4 Quinol => 2 H2O + 4 (4-hydroxyphenyl)oxidanyl | cytosol | 1.10.3.2 | - | -
DNA replication | dATP + 0.5 dCTP + TTP + 0.5 dGTP + 4 ATP + H2O => DNA replication + 4 ADP + 4 Phosphate + PPi | cytosol | - | - | -
CYSTATHIONASE-RXN | H2O + (2R)-2-azaniumyl-4-{[(2R)-2-azaniumyl-2-carboxylatoethyl]sulfanyl}butanoate => L-Cysteine + L-Homoserine | cytosol | - | - | -
Glycerol-3-Phosphate: Acyl-Coa Acyltransferase (16:0) | H+ + Glycerol-3-phosphate + Palmitoyl-CoA => CoA + 1-hexadecanoyl-sn-glycerol 3-phosphate | cytosol | 2.3.1.15 | - | -
palmitoyl-1-acylglycerol-3-phosphate O-acyltransferase | 1-hexadecanoyl-sn-glycerol 3-phosphate + Palmitoyl-CoA => CoA + 1,2-dihexadecanoyl-sn-glycerol 3-phosphate | cytosol | 2.3.1.51 | - | -
CDP-diacylglycerol synthetase (n-C16:0) | 1,2-dihexadecanoyl-sn-glycerol 3-phosphate + CTP => CDP-1,2-dihexadecanoylglycerol + PPi + H+ | cytosol | 2.7.7.41 | - | -
Phosphatidylglycerol synthase (n-C16:0) | Glycerol-3-phosphate + CDP-1,2-dihexadecanoylglycerol => Phosphatidylglycerophosphate dihexadecanoyl + CMP | cytosol | 2.7.8.5 | - | -
Phosphatidate phosphatase (n-C16:0) | H2O + 1,2-dihexadecanoyl-sn-glycerol 3-phosphate => Phosphate + H+ + 1,2-Diacyl-sn-glycerol dihexadecanoyl | cytosol | 3.1.3.4 | - | -
palmitoyl-UDP-glucosyltransferase (monoglucosyl) | 1,2-Diacyl-sn-glycerol dihexadecanoyl + UDP-glucose => Monoglucosyl-1,2 dipalmitoylglycerol + UDP | cytosol | - | - | -
palmitoyl-UDP-glucosyltransferase (diglucosyl) | UDP-glucose + Monoglucosyl-1,2 dipalmitoylglycerol => UDP + Diglucosyl-1,2 dipalmitoylglycerol | cytosol | - | - | -
Acetyl-Coa Carboxylase (Biotin-Dependent) | Carboxybiotin-carboxyl-carrier protein + Acetyl-CoA <=> Holo-[carboxylase] + Malonyl-CoA | cytosol | 6.4.1.2 | hes:HPSA_02575 or hes:HPSA_04770 | -
B-Ketoacyl Synthetase (Palmitate, N-C16:0) | 14 NADPH + Acetyl-CoA + 20 H+ + 7 Malonyl-CoA => 6 H2O + 14 NADP + 8 CoA + 7 CO2 + Palmitate | cytosol | - | - | -
biotin carboxylase | ATP + H2CO3 + Holo-[carboxylase] <=> ADP + Phosphate + H+ + Carboxybiotin-carboxyl-carrier protein | cytosol | 6.3.4.14 | hpys:HPSA20_1152 | -

Genes: hpys:HPSA20_0217, psf:PSE_3210, hpys:HPSA20_0312, atm:ANT_22050, vai:BU251_04515, ahu:A6A40_03165, aol:S58_11700, bra:BRADO1063, mev:Metev_1159, slac:SKTS_23530, gao:A2G06_00385, fil:BN1229_v1_0342, spdr:G6053_08990, mzi:HWN40_06070, salq:SYNTR_2283, pnp:IJ22_39460, rbar:AWN76_001580, gst:HW35_16095, hhy:Halhy_4875, hpys:HPSA20_1665, hpys:HPSA20_1163, hes:HPSA_05305, sxy:BE24_12725, hes:HPSA_02575, hes:HPSA_04770, hpys:HPSA20_1441, hpys:HPSA20_0021, hpys:HPSA20_0825, hpm:HPSJM_02995, hpys:HPSA20_0606, hpys:HPSA20_0605, hpys:HPSA20_0604, ebw:BWG_0239, hes:HPSA_05440, kst:KSMBR1_2007, mgos:DIU38_022170, dal:Dalk_2742, hpys:HPSA20_1152, hpys:HPSA20_0125, mad:HP15_p187g91, zdf:AN401_00140, sks:FCN78_13890, hpj:jhp_1490, rhj:HZY79_12550, hpys:HPSA20_0099, hpys:HPSA20_0517, hpys:HPSA20_0925, grl:LPB144_01320, hpys:HPSA20_1263, rva:Rvan_3095, bcoh:BC6307_16085, hes:HPSA_03710, hpys:HPSA20_0815, top:TOPB45_0428, hpys:HPSA20_0327, vei:Veis_0353, nfl:COO91_09406, ccha:ELD05_04850, jpo:G7058_10880, hpys:HPSA20_1174, hpys:HPSA20_0215, vbs:EGM51_15505, pbq:C3V37_02295, gbm:Gbem_1088